KBase model GCF_000265385.1: Nicotinate and nicotinamide metabolism
Organism: Aequorivita sublithincola DSM 14238
11 reactions and 13 genes.
The model file names no subsystems; reactions are grouped by the subsystem or pathway that their identifiers have in BiGG, VMH, KEGG or MetaCyc, so a group may be only a fragment of its pathway.

- NAD + NADPH <-> NADH + NADP in the cytosol. NADPH:NAD+ oxidoreductase (B-specific) (EC 1.6.1.1, 1.6.1.2, 1.6.1.3), encoded by (AEQSU_RS07260 and AEQSU_RS07255) or AEQSU_RS07250.
- ATP + NAD <-> NADP + ADP + H+ in the cytosol. ATP:NAD+ 2'-phosphotransferase (EC 2.7.1.23), encoded by AEQSU_RS04125.
- H2O + Nicotinate ribonucleotide -> Phosphate + Nicotinate D-ribonucleoside in the cytosol. Nicotinate D-ribonucleotide phosphohydrolase (EC 3.1.3.5), encoded by AEQSU_RS01510.
- Phosphate + Nicotinate D-ribonucleoside <-> H+ + Niacin + Ribose 1-phosphate in the cytosol. Nicotinate D-ribonucleoside:orthophosphate ribosyltransferase (EC 2.4.2.1), encoded by AEQSU_RS00765 and AEQSU_RS03295 and AEQSU_RS13455.
- PPi + Nicotinate ribonucleotide <-> PRPP + Niacin in the cytosol. Nicotinate D-ribonucleotide:diphosphate phosphoribosyltransferase (EC 2.4.2.11), encoded by AEQSU_RS14640.
- H+ + PRPP + Quinolinate -> CO2 + PPi + Nicotinate ribonucleotide in the cytosol. Nicotinate-nucleotide:pyrophosphate phosphoribosyltransferase (carboxylating) (EC 2.4.2.19), encoded by AEQSU_RS11865.
- ATP + Nicotinate ribonucleotide <-> PPi + Deamido-NAD in the cytosol. ATP:nicotinamide-nucleotide adenylyltransferase (EC 2.7.7.1, 2.7.7.18), encoded by AEQSU_RS07730.
- ATP + NH3 + Deamido-NAD -> NAD + PPi + AMP + 2 H+ in the cytosol. deamido-NAD+:ammonia ligase (AMP-forming) (EC 6.3.1.5, 6.3.5.1), encoded by AEQSU_RS09240.
- Phosphate + N-Ribosylnicotinamide <-> H+ + Nicotinamide + Ribose 1-phosphate in the cytosol. N-Ribosylnicotinamide:orthophosphate ribosyltransferase (EC 2.4.2.1), encoded by AEQSU_RS00765 and AEQSU_RS03295 and AEQSU_RS13455.
- H2O + Nicotinamide ribonucleotide -> Phosphate + N-Ribosylnicotinamide in the cytosol. Nicotinamide ribonucleotide phosphohydrolase (EC 3.1.3.5), encoded by AEQSU_RS01510.
- ATP + N-Ribosylnicotinamide <-> ADP + H+ + Nicotinamide ribonucleotide in the cytosol. ATP:N-ribosylnicotinamide 5'-phosphotransferase (EC 2.7.1.22), encoded by AEQSU_RS06900.